# Protein processing in endoplasmic reticulum - Bacillus anthracis A16
KEGG pathway bant04141
Organism: Bacillus anthracis A16 (Prokaryotes > Bacteria > Bacilli > Bacillus)
Projected from a reference pathway through KEGG orthologs, so not all of it need apply to this organism.
Only part of this genome's gene assignments is listed here.
Class: Genetic Information Processing > Folding, sorting and degradation

[Genes]
* A16_22980: HSP20 family protein [K13993]
